One subsystem of AGORA2 Acinetobacter baumannii IS 123, a genome-scale metabolic model of Acinetobacter baumannii IS 123, version 2.01: 13 reactions and 13 genes.

- 5-amino-1-(5-phospho-D-ribosyl)imidazole + H2O → 4-Amino-5-hydroxymethyl-2-methylpyrimidine + glycolaldehyde + 0.5 O2 + phosphate in the cytosol. 4-amino-5-hydroxymethyl-2-methylpyrimidine synthetase, encoded by ACINIS123_RS20425.
- 4-Amino-5-hydroxymethyl-2-methylpyrimidine + ATP → 4-Amino-2-methyl-5-phosphomethylpyrimidine + ADP + H+ in the cytosol. hydroxymethylpyrimidine kinase (ATP) (EC 2.7.1.49), encoded by ACINIS123_RS18260.
- 4-Amino-2-methyl-5-phosphomethylpyrimidine + ATP → 2-Methyl-4-amino-5-hydroxymethylpyrimidine diphosphate + ADP in the cytosol. phosphomethylpyrimidine kinase (EC 2.7.4.7), encoded by 903899.3.2736_18.peg.
- 2-Methyl-4-amino-5-hydroxymethylpyrimidine diphosphate + 4-Methyl-5-(2-phosphoethyl)-thiazole + H+ → Diphosphate + Thiamin monophosphate in the cytosol. thiamine-phosphate diphosphorylase (EC 2.5.1.3), encoded by ACINIS123_RS10295.
- ATP + Thiamin monophosphate → ADP + Thiamine diphosphate in the cytosol. thiamine-phosphate kinase (EC 2.7.4.16), encoded by ACINIS123_RS15910.
- 2-Methyl-4-amino-5-hydroxymethylpyrimidine diphosphate + 4-Methyl-5-[2-(phosphonooxy)ethyl]-1,3-thiazole-2-carboxylate + 2 H+ ⇌ CO2 + Diphosphate + Thiamin monophosphate in the cytosol. Thiamine-phosphate diphosphorylase, encoded by 903899.3.1044_5.peg.
- 5-amino-1-(5-phospho-D-ribosyl)imidazole + H2O + NAD+ → 4-Amino-2-methyl-5-phosphomethylpyrimidine + 2 Formate + 3 H+ + NADH in the cytosol. 4-amino-2-methyl-5-phosphomethylpyrimidine synthetase, no gene assigned.
- 5-amino-1-(5-phospho-D-ribosyl)imidazole + S-Adenosyl-L-methionine → 4-Amino-2-methyl-5-phosphomethylpyrimidine + carbon monoxide + 5-Deoxyadenosine + Formate + 2 H+ + L-methionine in the cytosol. 4-amino-2-methyl-5-phosphomethylpyrimidine synthetase, encoded by 903899.3.3185_16.peg.
- Glycine + O2 → Hydrogen peroxide + Iminoglycine in the cytosol. Glycine oxidase (EC 1.4.3.19), encoded by 903899.3.2811.peg.
- 1-deoxy-D-xylulose 5-phosphate + Iminoglycine + Thiocarboxy-[ThiS protein] ⇌ 2-[(2R,5Z)-2-Carboxy-4-methylthiazol-5(2H)-ylidene]ethyl phosphate + 2 H2O + H+ + [ThiS protein] in the cytosol. Thiazole synthase, encoded by 903899.3.3784.peg.
- Glycine + H2O + O2 → glyoxylate + Hydrogen peroxide + Ammonium in the cytosol. Glycine oxidase (EC 1.4.3.19, 1.4.3.3), encoded by ACINIS123_RS18655.
- 4-Methyl-5-(2-hydroxyethyl)-thiazole + ATP → 4-Methyl-5-(2-phosphoethyl)-thiazole + ADP + H+ in the cytosol. hydroxyethylthiazole kinase (EC 2.7.1.50), encoded by ACINIS123_RS22500.
- ATP + L-cysteine + 1-deoxy-D-xylulose 5-phosphate + L-tyrosine → 4-Hydroxy-benzyl alcohol + 4-Methyl-5-(2-phosphoethyl)-thiazole + L-alanine + AMP + CO2 + H2O + H+ + Diphosphate in the cytosol. thiazole phosphate synthesis, encoded by unknown genes and ACINIS123_RS23335 and ACINIS123_RS23340 and unknown gene.

Subsystem: Thiamine metabolism